One subsystem of Path2Models BMID000000141457, a genome-scale metabolic model of Denitrovibrio acetiphilus (strain DSM 12809 / N2460): 17 reactions and 35 genes.
The model assigns no subsystems; reactions are grouped by the KEGG pathway of their KEGG reaction, so a group may be only a fragment of its pathway. Arrows are two-way because the pipeline did not curate directions.

1. L-Glutamate:ammonia ligase (ADP-forming), EC 6.3.1.2
   H(+) + L-glutamine zwitterion + ADP + phosphate <-> NH4(+) + ATP + L-glutamate  (intracellular)
   Genes: Dacet_1687 or MetaCyc_GHC2_1703_MONOMER

2. L-Glutamate:NADP+ oxidoreductase (transaminating), EC 1.4.1.13
   H(+) + 2-oxoglutarate + L-glutamine zwitterion + NADPH <-> NADP(+) + 2 L-glutamate  (intracellular)
   Genes: Dacet_0223 or Dacet_1669 or Dacet_0860 or Dacet_1550 or Dacet_2178 or MetaCyc_GHC2_224_MONOMER

3. L-glutamate:NAD+ oxidoreductase (transaminating), EC 1.4.1.14
   H(+) + NADH(2-) + 2-oxoglutarate + L-glutamine zwitterion <-> NAD(+) + 2 L-glutamate  (intracellular)
   Genes: Dacet_0223 or Dacet_1669 or Dacet_0860 or Dacet_1550 or Dacet_2178 or MetaCyc_GHC2_224_MONOMER

4. L-glutamate:NAD+ oxidoreductase (deaminating), EC 1.4.1.2, 1.4.1.3, 1.4.1.4
   H2O + NAD(+) + L-glutamate <-> H(+) + NADH(2-) + NH4(+) + 2-oxoglutarate  (intracellular)
   Genes: Dacet_0860 or Dacet_2178 or Dacet_0223 or Dacet_1550 or Dacet_1669 or MetaCyc_GHC2_873_MONOMER

5. L-Glutamate:NADP+ oxidoreductase (deaminating), EC 1.4.1.13, 1.4.1.2, 1.4.1.3, 1.4.1.4
   H2O + NADP(+) + L-glutamate <-> H(+) + NH4(+) + 2-oxoglutarate + NADPH  (intracellular)
   Genes: Dacet_2178 or Dacet_0223 or Dacet_0860 or Dacet_1550 or Dacet_1669 or MetaCyc_GHC2_224_MONOMER

6. L-glutamate:ferredoxin oxidoreductase (transaminating), EC 1.4.7.1
   2 H(+) + 2 reduced ferredoxin + 2-oxoglutarate + L-glutamine zwitterion <-> 2 oxidized ferredoxin + 2 L-glutamate  (intracellular)
   Genes: MetaCyc_GHC2_104_MONOMER or MetaCyc_GHC2_224_MONOMER or MetaCyc_GHC2_1685_MONOMER

7. reduced ferredoxin:dinitrogen oxidoreductase (ATP-hydrolysing), EC 1.18.6.1
   8 H(+) + 8 reduced ferredoxin + 16 H2O + 16 ATP + dinitrogen <-> 2 NH4(+) + 8 oxidized ferredoxin + 16 ADP + 16 phosphate + H2  (intracellular)
   Genes: Dacet_1046 or Dacet_1047 or Dacet_1048 or Dacet_1286 or MetaCyc_GHC2_1060_MONOMER or MetaCyc_GHC2_1061_MONOMER or MetaCyc_GHC2_1062_MONOMER or MetaCyc_GHC2_1065_MONOMER

8. nitrite:ferredoxin oxidoreductase, EC 1.7.7.2
   nitrite + 2 oxidized ferredoxin + H2O <-> 2 reduced ferredoxin + nitrate  (intracellular)
   Genes: Dacet_0086 or Dacet_2067 or Dacet_2068 or Dacet_2069 or Dacet_2070 or MetaCyc_GHC2_2100_MONOMER

9. nitrite:acceptor oxidoreductase, EC 1.7.99.4
   nitrite + H2O + an oxidized electron acceptor <-> nitrate + AH2  (intracellular)
   Genes: Dacet_0086 or Dacet_2067 or Dacet_2068 or Dacet_2069 or Dacet_2070 or MetaCyc_GHC2_2097_MONOMER or MetaCyc_GHC2_2100_MONOMER or MetaCyc_GHC2_2099_MONOMER

10. nitrite:NAD+ oxidoreductase, EC 1.17.3.2, 1.7.1.1, 1.7.1.2
   H(+) + NADH(2-) + nitrate <-> nitrite + H2O + NAD(+)  (intracellular)
   Genes: Dacet_0086 or Dacet_2067 or Dacet_2068 or Dacet_2069 or Dacet_2070 or MetaCyc_GHC2_2100_MONOMER

11. nitrite:NADP+ oxidoreductase, EC 1.7.1.1, 1.7.1.2, 1.7.1.3
   H(+) + nitrate + NADPH <-> nitrite + H2O + NADP(+)  (intracellular)
   Genes: Dacet_0086 or Dacet_2067 or Dacet_2068 or Dacet_2069 or Dacet_2070 or MetaCyc_GHC2_2100_MONOMER

12. Nitrite reductase (NAD(P)H), EC 1.7.1.4
   5 H(+) + nitrite + 3 NADPH <-> NH4(+) + 2 H2O + 3 NADP(+)  (intracellular)

13. Reduced flavodoxin:dinitrogen oxidoreductase (ATP-hydrolysing), EC 1.19.6.1
   H2O + ATP + 6 a reduced flavodoxin + dinitrogen <-> 2 NH4(+) + 6 an oxidized flavodoxin + ADP + phosphate  (intracellular)
   Genes: Dacet_1286 or Dacet_1046 or Dacet_1047 or Dacet_1048

14. Carbon-dioxide:ammonia ligase (ADP-forming,carbamate-phosphorylating), EC 6.3.4.16
   3 H(+) + carbamoyl phosphate(2-) + 2 ADP + phosphate <-> CO(2) + NH4(+) + H2O + 2 ATP  (intracellular)
   Genes: MetaCyc_GHC2_1436_MONOMER or MetaCyc_GHC2_1577_MONOMER

15. carbonate hydro-lyase (carbon-dioxide-forming), EC 1.6.5.4, 4.2.1.1
   H(+) + bicarbonate <-> CO(2) + H2O  (intracellular)
   Genes: Dacet_0854 or MetaCyc_GHC2_867_MONOMER

16. Nitrile aminohydrolase, EC 3.5.5.1, 3.5.5.2, 3.5.5.5, 3.5.5.7
   2 H2O + a nitrile <-> NH4(+) + fatty acid anion  (intracellular)
   Genes: MetaCyc_GHC2_77_MONOMER or MetaCyc_GHC2_1014_MONOMER or MetaCyc_GHC2_1292_MONOMER

17. nitrogen:ferricytochrome-c oxidoreductase (N2O-forming), EC 1.7.2.4
   H2O + 2 ferricytochrome c + dinitrogen <-> 2 H(+) + 2 ferrocytochrome c + dinitrogen oxide  (intracellular)
   Genes: Dacet_0941

Subsystem: Nitrogen metabolism